tyrosinedegradationI in an organism or community that the file does not name
Subsystem of PlantCoreMetabolism v2.0.0 (sshameer/DielLeafModeling), a genome-scale metabolic model of an organism or community that the file does not name. It holds 5 reactions.

- L-Tyrosine + 2-KETOGLUTARATE <-> 0.47 P-HYDROXY-PHENYLPYRUVATE + 0.53 H+ + L-Glutamate + 0.53 P-HYDROXY-PHENYLPYRUVATE in the cytoplasm. TYROSINE-AMINOTRANSFERASE-RXN:Tyrosine aminotransferase (EC 2.6.1.5), no gene assigned.
- 0.47 P-HYDROXY-PHENYLPYRUVATE + OXYGEN-MOLECULE + 0.53 P-HYDROXY-PHENYLPYRUVATE -> 0.08 HOMOGENTISATE + 0.39 H+ + 0.92 Homogentisate + CARBON-DIOXIDE in the cytoplasm. 4-HYDROXYPHENYLPYRUVATE-DIOXYGENASE-RXN:NIL (EC 1.13.11.27), no gene assigned.
- 0.08 HOMOGENTISATE + OXYGEN-MOLECULE + 0.92 Homogentisate -> 0.08 H+ + 4-MALEYL-ACETOACETATE in the cytoplasm. HOMOGENTISATE-12-DIOXYGENASE-RXN:Homogentisate 1,2-dioxygenase (EC 1.13.11.5), no gene assigned.
- 4-MALEYL-ACETOACETATE -> 4-FUMARYL-ACETOACETATE in the cytoplasm. MALEYLACETOACETATE-ISOMERASE-RXN:Maleylacetoacetate isomerase (EC 5.2.1.2), no gene assigned.
- H2O + 4-FUMARYL-ACETOACETATE -> H+ + ACETOACETATE + Fumarate in the cytoplasm. FUMARYLACETOACETASE-RXN:Fumarylacetoacetase (EC 3.7.1.2), no gene assigned.